One subsystem of L_lactis_3A (DriesClose/Validation-PaRMMoSaHN), a genome-scale metabolic model of an organism or community that the file does not name: 18 reactions and 1 gene.

- H2O + O2 + Tryptamine => NH3 + H2O2 + Indoleacetaldehyde in the cytosol. Tryptamine:oxygen oxidoreductase(deaminating)(flavin-containing) (EC 1.4.3.4, 1.4.3.9), encoded by EABAIN_01290. KEGG R02173; MetaNetX MNXR104952.
- H2O + O2 + Tyramine => NH3 + H2O2 + 4-Hydroxyphenylacetaldehyde in the cytosol. Tyramine:oxygen oxidoreductase(deaminating)(flavin-containing) (EC 1.4.3.4, 1.4.3.9), encoded by EABAIN_01290. KEGG R02382; MetaNetX MNXR104996.
- H2O + O2 + Aminoacetone => NH3 + H2O2 + 2-Oxopropanal in the cytosol. Aminoacetone:oxygen oxidoreductase(deaminating)(flavin-containing) (EC 1.4.3.4, 1.4.3.9), encoded by EABAIN_01290. KEGG R02529; MetaNetX MNXR95149.
- H2O + O2 + Arterenol => NH3 + H2O2 + 3,4-Dihydroxymandelaldehyde in the cytosol. 4-[(1R)-2-Amino-1-hydroxyethyl]-1,2-benzenediol:oxygen oxidoreductase(deaminating)(flavin-containing) (EC 1.4.3.4, 1.4.3.9), encoded by EABAIN_01290. KEGG R02532; MetaNetX MNXR94988.
- H2O + O2 + Phenethylamine => NH3 + H2O2 + alpha-Tolualdehyde in the cytosol. Phenethylamine:oxygen oxidoreductase (deaminating) (EC 1.4.3.4, 1.4.3.9), encoded by EABAIN_01290. KEGG R02613; MetaNetX MNXR102461.
- H2O + O2 + Serotonin => NH3 + H2O2 + 5-Hydroxyindoleacetaldehyde in the cytosol. 5-Hydroxytryptamine:oxygen oxidoreductase(deaminating)(flavin-containing) (EC 1.4.3.4, 1.4.3.9), encoded by EABAIN_01290. KEGG R02908; MetaNetX MNXR95082.
- H2O + O2 + L-Adrenaline => H2O2 + Methanamine + 3,4-Dihydroxymandelaldehyde in the cytosol. 4-[(1R)-1-Hydroxy-2-(methylamino)ethyl]-1,2-benzenediol:oxygen oxidoreductase(deaminating)(flavin-containing) (EC 1.4.3.4, 1.4.3.9), encoded by EABAIN_01290. KEGG R02919; MetaNetX MNXR107825.
- H2O + O2 + N-Acetylputrescine => NH3 + H2O2 + N4-Acetylaminobutanal in the cytosol. N-Acetylputrescine:oxygen oxidoreductase(deaminating)(flavin-containing) (EC 1.4.3.4, 1.4.3.9), encoded by EABAIN_01290. KEGG R04025; MetaNetX MNXR95900.
- H2O + O2 + Dopamine => NH3 + H2O2 + Protocatechuatealdehyde in the cytosol. 4-(2-Aminoethyl)-1,2-benzenediol:oxygen oxidoreductase(deaminating)(flavin-containing) (EC 1.4.3.4, 1.4.3.9), encoded by EABAIN_01290. KEGG R04300; MetaNetX MNXR94989.
- H2O + O2 + 3-Methylhistamine => NH3 + H2O2 + Methylimidazoleacetaldehyde in the cytosol. N-Methylhistamine:oxygen oxidoreductase (deaminating) (copper-containing) (EC 1.4.3.4, 1.4.3.9), encoded by EABAIN_01290. KEGG R04674; MetaNetX MNXR109037.
- H2O + O2 + 3-Methoxytyramine => NH3 + H2O2 + 3-Methoxy-4-hydroxyphenylacetaldehyde in the cytosol. 3-Methoxytyramine:oxygen oxidoreductase (deaminating) (copper-containing) (EC 1.4.3.4, 1.4.3.9), encoded by EABAIN_01290. KEGG R04890; MetaNetX MNXR94931.
- H2O + O2 + L-Normetanephrine => NH3 + H2O2 + 3-Methoxy-4-hydroxyphenylglycolaldehyde in the cytosol. L-Normetanephrine:oxygen oxidoreductase (deaminating) (copper-containing) (EC 1.4.3.4, 1.4.3.9), encoded by EABAIN_01290. KEGG R04893; MetaNetX MNXR109198.
- H2O + O2 + L-Metanephrine => H2O2 + Methanamine + 3-Methoxy-4-hydroxyphenylglycolaldehyde in the cytosol. L-Metanephrine:oxygen oxidoreductase (deaminating) (flavin-containing) (EC 1.4.3.4, 1.4.3.9), encoded by EABAIN_01290. KEGG R04894; MetaNetX MNXR109199.
- O2 + 3-Hydroxykynurenamine => NH3 + H2O2 + Quinoline-4,8-diol in the cytosol. 3-Hydroxykynurenamine:oxygen oxidoreductase(deaminating)(flavin-containing) (EC 1.4.3.4, 1.4.3.9), encoded by EABAIN_01290. KEGG R04907; MetaNetX MNXR94907.
- O2 + 5-Hydroxykynurenamine => NH3 + H2O2 + Quinoline-4,6-diol in the cytosol. 5-Hydroxykynurenamine:oxygen oxidoreductase(deaminating)(flavin-containing) (EC 1.4.3.4, 1.4.3.9), encoded by EABAIN_01290.
- H2O + O2 + Didemethylcitalopram => NH3 + H2O2 + Citalopram aldehyde in the cytosol. didemethylcitalopram:oxygen oxidoreductase(deaminating)(flavin-containing) (EC 1.4.3.4, 1.4.3.9), encoded by EABAIN_01290. KEGG R08348; MetaNetX MNXR97217.
- H2O + O2 + Citalopram => H2O2 + Citalopram aldehyde + (CH3)2NH in the cytosol. Citalopram:oxygen oxidoreductase(deaminating)(flavin-containing) (EC 1.4.3.4, 1.4.3.9), encoded by EABAIN_01290. KEGG R08346; MetaNetX MNXR111897.
- H2O + O2 + Demethylcitalopram => H2O2 + Methanamine + Citalopram aldehyde in the cytosol. Demethylcitalopram:oxygen oxidoreductase(deaminating)(flavin-containing) (EC 1.4.3.4, 1.4.3.9), encoded by EABAIN_01290. KEGG R08347; MetaNetX MNXR111898.

Subsystem: L-tryptophan degradation VI (via tryptamine)